Pathway: Metabolic pathways - Anthonomus grandis grandis (boll weevil) (part 2 of 9)
KEGG pathway agrg01100
Organism: Anthonomus grandis grandis (boll weevil) (Eukaryotes > Animals > Insects > Coleoptera)
Genes are placed on KEGG's reference pathway by orthology. The organism may not use every step.
Only part of this genome's gene assignments is listed here.

Pentose phosphate pathway (Pentose phosphate cycle) (module M00004, complete in this genome)
(4) D-Ribulose 5-phosphate <=> D-Xylulose 5-phosphate (R01529, EC 5.1.3.1). Catalysed by ribulose-phosphate 3-epimerase: Rpe (126734042).
(5) From the product of step 3: D-Ribulose 5-phosphate <=> D-Ribose 5-phosphate. D-Ribose 5-phosphate <=> D-Ribulose 5-phosphate (R01056, EC 5.3.1.6). Catalysed by ribose 5-phosphate isomerase A: 126744459.
(6) D-Ribose 5-phosphate + D-Xylulose 5-phosphate <=> Sedoheptulose 7-phosphate + D-Glyceraldehyde 3-phosphate. Sedoheptulose 7-phosphate + D-Glyceraldehyde 3-phosphate <=> D-Ribose 5-phosphate + D-Xylulose 5-phosphate (R01641, EC 2.2.1.1). Catalysed by transketolase: 126744589, 126748498.
(7) Sedoheptulose 7-phosphate + D-Glyceraldehyde 3-phosphate <=> D-Erythrose 4-phosphate + D-Fructose 6-phosphate (R08575, EC 2.2.1.2). Catalysed by transaldolase: 126736599.
(8) D-Erythrose 4-phosphate + D-Xylulose 5-phosphate <=> D-Fructose 6-phosphate + D-Glyceraldehyde 3-phosphate. D-Fructose 6-phosphate + D-Glyceraldehyde 3-phosphate <=> D-Erythrose 4-phosphate + D-Xylulose 5-phosphate (R01067, EC 2.2.1.1). Catalysed by transketolase: 126744589, 126748498.
(9) D-Fructose 6-phosphate <=> alpha-D-Glucose 6-phosphate. alpha-D-Glucose 6-phosphate <=> D-Fructose 6-phosphate (R13199, EC 5.3.1.9). Catalysed by glucose-6-phosphate isomerase: 126742063.
(10) alpha-D-Glucose 6-phosphate <=> beta-D-Glucose 6-phosphate (R02739, EC 5.1.3.15, 5.3.1.9). Catalysed by glucose-6-phosphate 1-epimerase: 126743883, 126748348; glucose-6-phosphate isomerase: 126742063.

De novo purine biosynthesis, PRPP + glutamine => IMP (module M00048, complete in this genome)
(1) 5-Phospho-alpha-D-ribose 1-diphosphate + L-Glutamine <=> 5-Phosphoribosylamine. 5-Phosphoribosylamine + Diphosphate + L-Glutamate <=> L-Glutamine + 5-Phospho-alpha-D-ribose 1-diphosphate + H2O (R01072, EC 2.4.2.14). Catalysed by amidophosphoribosyltransferase: 126734350, 126738405.
(2) 5-Phosphoribosylamine <=> 5'-Phosphoribosylglycinamide. ATP + 5-Phosphoribosylamine + Glycine <=> ADP + Orthophosphate + 5'-Phosphoribosylglycinamide (R04144, EC 6.3.4.13). Catalysed by phosphoribosylamine--glycine ligase / phosphoribosylglycinamide formyltransferase / phosphoribosylformylglycinamidine cyclo-ligase: Gart (126746928).
(3) 5'-Phosphoribosylglycinamide <=> 5'-Phosphoribosyl-N-formylglycinamide. 10-Formyltetrahydrofolate + 5'-Phosphoribosylglycinamide <=> Tetrahydrofolate + 5'-Phosphoribosyl-N-formylglycinamide (R04325, EC 2.1.2.2). Catalysed by phosphoribosylamine--glycine ligase / phosphoribosylglycinamide formyltransferase / phosphoribosylformylglycinamidine cyclo-ligase: Gart.
(4) 5'-Phosphoribosyl-N-formylglycinamide <=> 2-(Formamido)-N1-(5'-phosphoribosyl)acetamidine. ATP + 5'-Phosphoribosyl-N-formylglycinamide + L-Glutamine + H2O <=> ADP + Orthophosphate + 2-(Formamido)-N1-(5'-phosphoribosyl)acetamidine + L-Glutamate (R04463, EC 6.3.5.3). Catalysed by phosphoribosylformylglycinamidine synthase: 126744648.
(5) 2-(Formamido)-N1-(5'-phosphoribosyl)acetamidine <=> Aminoimidazole ribotide. ATP + 2-(Formamido)-N1-(5'-phosphoribosyl)acetamidine <=> ADP + Orthophosphate + Aminoimidazole ribotide (R04208, EC 6.3.3.1). Catalysed by phosphoribosylamine--glycine ligase / phosphoribosylglycinamide formyltransferase / phosphoribosylformylglycinamidine cyclo-ligase: Gart.
(6) Aminoimidazole ribotide <=> 5-Carboxyamino-1-(5-phospho-D-ribosyl)imidazole. Reaction R07404.
(7) 5-Carboxyamino-1-(5-phospho-D-ribosyl)imidazole <=> 1-(5-Phospho-D-ribosyl)-5-amino-4-imidazolecarboxylate. Reaction R07405.
* Alternative to steps 6-7: Aminoimidazole ribotide <=> 1-(5-Phospho-D-ribosyl)-5-amino-4-imidazolecarboxylate. 1-(5-Phospho-D-ribosyl)-5-amino-4-imidazolecarboxylate <=> Aminoimidazole ribotide + CO2 (R04209, EC 4.1.1.21). Catalysed by phosphoribosylaminoimidazole carboxylase / phosphoribosylaminoimidazole-succinocarboxamide synthase: Paics (126734352).
(8) 1-(5-Phospho-D-ribosyl)-5-amino-4-imidazolecarboxylate <=> 1-(5'-Phosphoribosyl)-5-amino-4-(N-succinocarboxamide)-imidazole. ATP + 1-(5-Phospho-D-ribosyl)-5-amino-4-imidazolecarboxylate + L-Aspartate <=> ADP + Orthophosphate + 1-(5'-Phosphoribosyl)-5-amino-4-(N-succinocarboxamide)-imidazole (R04591, EC 6.3.2.6). Catalysed by phosphoribosylaminoimidazole carboxylase / phosphoribosylaminoimidazole-succinocarboxamide synthase: Paics.
(9) 1-(5'-Phosphoribosyl)-5-amino-4-(N-succinocarboxamide)-imidazole <=> 1-(5'-Phosphoribosyl)-5-amino-4-imidazolecarboxamide. 1-(5'-Phosphoribosyl)-5-amino-4-(N-succinocarboxamide)-imidazole <=> Fumarate + 1-(5'-Phosphoribosyl)-5-amino-4-imidazolecarboxamide (R04559, EC 4.3.2.2). Catalysed by adenylosuccinate lyase: 126737126.
(10) 1-(5'-Phosphoribosyl)-5-amino-4-imidazolecarboxamide <=> 1-(5'-Phosphoribosyl)-5-formamido-4-imidazolecarboxamide. 10-Formyltetrahydrofolate + 1-(5'-Phosphoribosyl)-5-amino-4-imidazolecarboxamide <=> Tetrahydrofolate + 1-(5'-Phosphoribosyl)-5-formamido-4-imidazolecarboxamide (R04560, EC 2.1.2.3). Catalysed by phosphoribosylaminoimidazolecarboxamide formyltransferase / IMP cyclohydrolase: 126736054.
(11) 1-(5'-Phosphoribosyl)-5-formamido-4-imidazolecarboxamide <=> IMP. IMP + H2O <=> 1-(5'-Phosphoribosyl)-5-formamido-4-imidazolecarboxamide (R01127, EC 3.5.4.10). Catalysed by phosphoribosylaminoimidazolecarboxamide formyltransferase / IMP cyclohydrolase: 126736054.

Lysine degradation, lysine => saccharopine => acetoacetyl-CoA (module M00032, complete in this genome)
(1) L-Lysine <=> N6-(L-1,3-Dicarboxypropyl)-L-lysine. N6-(L-1,3-Dicarboxypropyl)-L-lysine + NADP+ + H2O <=> L-Lysine + 2-Oxoglutarate + NADPH + H+ (R00716, EC 1.5.1.8). Catalysed by alpha-aminoadipic semialdehyde synthase: LKRSDH (126748485).
(2) N6-(L-1,3-Dicarboxypropyl)-L-lysine <=> L-2-Aminoadipate 6-semialdehyde. N6-(L-1,3-Dicarboxypropyl)-L-lysine + NAD+ + H2O <=> L-Glutamate + L-2-Aminoadipate 6-semialdehyde + NADH + H+ (R02313, EC 1.5.1.9). Catalysed by alpha-aminoadipic semialdehyde synthase: LKRSDH.
(3) L-2-Aminoadipate 6-semialdehyde <=> L-2-Aminoadipate. L-2-Aminoadipate 6-semialdehyde + NAD+ + H2O <=> L-2-Aminoadipate + NADH + H+ (R03102, EC 1.2.1.31). Catalysed by aldehyde dehydrogenase family 7 member A1: Aldh7A1 (126736503). Alternatively: L-2-Aminoadipate 6-semialdehyde + NADP+ + H2O <=> L-2-Aminoadipate + NADPH + H+ (R03103, EC 1.2.1.31). Catalysed by aldehyde dehydrogenase family 7 member A1: Aldh7A1.
(4) L-2-Aminoadipate <=> 2-Oxoadipate. L-2-Aminoadipate + 2-Oxoglutarate <=> 2-Oxoadipate + L-Glutamate (R01939, EC 2.6.1.39). Catalysed by kynurenine/2-aminoadipate aminotransferase: 126744793.
(5) 2-Oxoadipate + Enzyme N6-(lipoyl)lysine => [Dihydrolipoyllysine-residue succinyltransferase] S-glutaryldihydrolipoyllysine. 2-Oxoadipate + Enzyme N6-(lipoyl)lysine <=> [Dihydrolipoyllysine-residue succinyltransferase] S-glutaryldihydrolipoyllysine + CO2 (R01940, EC 1.2.4.-). Catalysed by 2-oxoadipate dehydrogenase E1 component: 126734547. Alternatively: 2-Oxoadipate + Thiamin diphosphate <=> 4-Carboxy-1-hydroxybutyryl-ThPP + CO2 (R13166, EC 1.2.4.-). Catalysed by 2-oxoadipate dehydrogenase E1 component: 126734547. Then: 4-Carboxy-1-hydroxybutyryl-ThPP + Enzyme N6-(lipoyl)lysine <=> [Dihydrolipoyllysine-residue succinyltransferase] S-glutaryldihydrolipoyllysine + Thiamin diphosphate (R13167, EC 1.2.4.-). Catalysed by 2-oxoadipate dehydrogenase E1 component: 126734547.
(6) [Dihydrolipoyllysine-residue succinyltransferase] S-glutaryldihydrolipoyllysine => Glutaryl-CoA. Glutaryl-CoA + Enzyme N6-(dihydrolipoyl)lysine <=> CoA + [Dihydrolipoyllysine-residue succinyltransferase] S-glutaryldihydrolipoyllysine (R02571, EC 2.3.1.61). Catalysed by 2-oxoglutarate dehydrogenase E2 component (dihydrolipoamide succinyltransferase): 126736008.
* Alternative to steps 5-6: 2-Oxoadipate <=> Glutaryl-CoA. 2-Oxoadipate + CoA + NAD+ <=> Glutaryl-CoA + CO2 + NADH + H+ (R01933, EC 1.2.1.-). Catalysed by dihydrolipoyl dehydrogenase: 126736058; 2-oxoglutarate dehydrogenase E2 component (dihydrolipoamide succinyltransferase): 126736008; 2-oxoadipate dehydrogenase E1 component: 126734547.
(7) New starting compound: Enzyme N6-(dihydrolipoyl)lysine <=> Enzyme N6-(lipoyl)lysine. Reaction R07618 (126736058), as in step 6 of module M00009.
(8) From the product of step 6: Glutaryl-CoA <=> Crotonoyl-CoA. Glutaryl-CoA + Electron-transferring flavoprotein <=> Crotonoyl-CoA + Reduced electron-transferring flavoprotein + CO2 (R02488, EC 1.3.8.6). Catalysed by glutaryl-CoA dehydrogenase: 126748587.
(9) Crotonoyl-CoA <=> (S)-3-Hydroxybutanoyl-CoA. Reaction R03026 (Echs1, Mtpalpha), as in step 26 of module M00087.
(10) (S)-3-Hydroxybutanoyl-CoA <=> Acetoacetyl-CoA. Reaction R01975 (126746691, 126746693), as in step 27 of module M00087.

Glycolysis (Embden-Meyerhof pathway), glucose => pyruvate (module M00001, complete in this genome)
(1) alpha-D-Glucose <=> alpha-D-Glucose 6-phosphate. ATP + alpha-D-Glucose <=> ADP + alpha-D-Glucose 6-phosphate (R01786, EC 2.7.1.1). Catalysed by hexokinase: 126740561, 126740562, 126740896.
(2) alpha-D-Glucose 6-phosphate <=> D-Fructose 6-phosphate. Reaction R13199 (126742063), as in step 9 of module M00004.
(3) D-Fructose 6-phosphate <=> D-Fructose 1,6-bisphosphate. ATP + D-Fructose 6-phosphate <=> ADP + D-Fructose 1,6-bisphosphate (R00756, EC 2.7.1.11). Catalysed by 6-phosphofructokinase 1: 126734422.
(4) D-Fructose 1,6-bisphosphate <=> Glycerone phosphate + D-Glyceraldehyde 3-phosphate (R01068, EC 4.1.2.13). Catalysed by fructose-bisphosphate aldolase, class I: 126733626.
(5) Glycerone phosphate <=> D-Glyceraldehyde 3-phosphate. D-Glyceraldehyde 3-phosphate <=> Glycerone phosphate (R01015, EC 5.3.1.1). Catalysed by triosephosphate isomerase (TIM): Tpi (126738628).
(6) D-Glyceraldehyde 3-phosphate <=> 3-Phospho-D-glyceroyl phosphate. D-Glyceraldehyde 3-phosphate + Orthophosphate + NAD+ <=> 3-Phospho-D-glyceroyl phosphate + NADH + H+ (R01061, EC 1.2.1.12). Catalysed by glyceraldehyde 3-phosphate dehydrogenase (phosphorylating): 126740102, 126740149, 126746736, 126746856.
(7) 3-Phospho-D-glyceroyl phosphate <=> 3-Phospho-D-glycerate. ATP + 3-Phospho-D-glycerate <=> ADP + 3-Phospho-D-glyceroyl phosphate (R01512, EC 2.7.2.3). Catalysed by phosphoglycerate kinase: 126740214.
(8) 3-Phospho-D-glycerate <=> 2-Phospho-D-glycerate. 2-Phospho-D-glycerate <=> 3-Phospho-D-glycerate (R01518, EC 5.4.2.11). Catalysed by 2,3-bisphosphoglycerate-dependent phosphoglycerate mutase: 126743364.
(9) 2-Phospho-D-glycerate <=> Phosphoenolpyruvate. 2-Phospho-D-glycerate <=> Phosphoenolpyruvate + H2O (R00658, EC 4.2.1.11). Catalysed by enolase 1/2/3: 126733710, 126741150.
(10) Phosphoenolpyruvate <=> Pyruvate. ATP + Pyruvate <=> ADP + Phosphoenolpyruvate (R00200, EC 2.7.1.40). Catalysed by pyruvate kinase: 126733902, 126735602.

Leucine degradation, leucine => acetoacetate + acetyl-CoA (module M00036, complete in this genome)
(1) L-Leucine <=> 4-Methyl-2-oxopentanoate. L-Leucine + 2-Oxoglutarate <=> 4-Methyl-2-oxopentanoate + L-Glutamate (R01090, EC 2.6.1.42). Catalysed by branched-chain amino acid aminotransferase: Bcat (126734609).
(2) 4-Methyl-2-oxopentanoate + Enzyme N6-(lipoyl)lysine => [Dihydrolipoyllysine-residue (2-methylpropanoyl)transferase] S-(3-methylbutanoyl)dihydrolipoyllysine. 4-Methyl-2-oxopentanoate + Thiamin diphosphate <=> 3-Methyl-1-hydroxybutyl-ThPP + CO2 (R07601, EC 1.2.4.4). Catalysed by 2-oxoisovalerate dehydrogenase E1 component subunit alpha: BckdhA (126746012); 2-oxoisovalerate dehydrogenase E1 component subunit beta: BckdhB (126741946). Then: 3-Methyl-1-hydroxybutyl-ThPP + Enzyme N6-(lipoyl)lysine <=> [Dihydrolipoyllysine-residue (2-methylpropanoyl)transferase] S-(3-methylbutanoyl)dihydrolipoyllysine + Thiamin diphosphate (R07602, EC 1.2.4.4). Catalysed by 2-oxoisovalerate dehydrogenase E1 component subunit alpha: BckdhA; 2-oxoisovalerate dehydrogenase E1 component subunit beta: BckdhB.
(3) [Dihydrolipoyllysine-residue (2-methylpropanoyl)transferase] S-(3-methylbutanoyl)dihydrolipoyllysine <=> 3-Methylbutanoyl-CoA + Enzyme N6-(dihydrolipoyl)lysine. 3-Methylbutanoyl-CoA + Enzyme N6-(dihydrolipoyl)lysine <=> CoA + [Dihydrolipoyllysine-residue (2-methylpropanoyl)transferase] S-(3-methylbutanoyl)dihydrolipoyllysine (R04097, EC 2.3.1.168). Catalysed by 2-oxoisovalerate dehydrogenase E2 component (dihydrolipoyl transacylase): Dbct (126748783).
(4) Enzyme N6-(dihydrolipoyl)lysine <=> Enzyme N6-(lipoyl)lysine. Reaction R07618 (126736058), as in step 6 of module M00009.
(5) From the product of step 3: 3-Methylbutanoyl-CoA <=> 3-Methylcrotonyl-CoA. 3-Methylbutanoyl-CoA + FAD <=> 3-Methylcrotonyl-CoA + FADH2 (R04095, EC 1.3.8.4, 1.3.8.7). Catalysed by acyl-CoA dehydrogenase: Mcad; isovaleryl-CoA dehydrogenase: 126744239.
(6) 3-Methylcrotonyl-CoA <=> 3-Methylglutaconyl-CoA. ATP + 3-Methylcrotonyl-CoA + HCO3- <=> ADP + Orthophosphate + 3-Methylglutaconyl-CoA (R04138, EC 6.4.1.4). Catalysed by 3-methylcrotonyl-CoA carboxylase alpha subunit: Mccc1 (126743699); 3-methylcrotonyl-CoA carboxylase beta subunit: Mccc2 (126747352).
(7) 3-Methylglutaconyl-CoA <=> (S)-3-Hydroxy-3-methylglutaryl-CoA. (S)-3-Hydroxy-3-methylglutaryl-CoA <=> 3-Methylglutaconyl-CoA + H2O (R02085, EC 4.2.1.18). Catalysed by methylglutaconyl-CoA hydratase: 126740298.
(8) (S)-3-Hydroxy-3-methylglutaryl-CoA <=> Acetoacetate. (S)-3-Hydroxy-3-methylglutaryl-CoA <=> Acetyl-CoA + Acetoacetate (R01360, EC 4.1.3.4). Catalysed by hydroxymethylglutaryl-CoA lyase: 126745985.

Gluconeogenesis, oxaloacetate => fructose-6P (module M00003, complete in this genome)
(1) Oxaloacetate <=> Phosphoenolpyruvate. GTP + Oxaloacetate <=> GDP + Phosphoenolpyruvate + CO2 (R00431, EC 4.1.1.32). Catalysed by phosphoenolpyruvate carboxykinase (GTP): 126736670. Alternatively: ITP + Oxaloacetate <=> IDP + Phosphoenolpyruvate + CO2 (R00726, EC 4.1.1.32). Catalysed by phosphoenolpyruvate carboxykinase (GTP): 126736670.
(2) Phosphoenolpyruvate <=> 2-Phospho-D-glycerate. Reaction R00658 (126733710, 126741150), as in step 9 of module M00001.
(3) 2-Phospho-D-glycerate <=> 3-Phospho-D-glycerate. Reaction R01518 (126743364), as in step 8 of module M00001.
(4) 3-Phospho-D-glycerate <=> 3-Phospho-D-glyceroyl phosphate. Reaction R01512 (126740214), as in step 7 of module M00001.
(5) 3-Phospho-D-glyceroyl phosphate <=> D-Glyceraldehyde 3-phosphate. Reaction R01061 (126740102, 126740149, 126746736, 126746856), as in step 6 of module M00001.
(6) D-Glyceraldehyde 3-phosphate <=> Glycerone phosphate. Reaction R01015 (Tpi), as in step 5 of module M00001.
(7) Glycerone phosphate + D-Glyceraldehyde 3-phosphate <=> D-Fructose 1,6-bisphosphate. Reaction R01068 (126733626), as in step 4 of module M00001.
(8) D-Fructose 1,6-bisphosphate <=> D-Fructose 6-phosphate. D-Fructose 1,6-bisphosphate + H2O <=> D-Fructose 6-phosphate + Orthophosphate (R00762, EC 3.1.3.11). Catalysed by fructose-1,6-bisphosphatase I: 126748877.

Adenine ribonucleotide degradation, AMP => Urate (module M00958, complete in this genome)
(1) AMP <=> IMP. AMP + H2O <=> IMP + Ammonia (R00181, EC 3.5.4.6). Catalysed by AMP deaminase: 126743365.
(2) IMP <=> Inosine. IMP + H2O <=> Inosine + Orthophosphate (R01126, EC 3.1.3.5). Catalysed by 5'-nucleotidase: Nt5b (126736151), 126739243; 5'-nucleotidase: 126737747.
(3) From the substrate of step 1: AMP <=> Adenosine. AMP + H2O <=> Adenosine + Orthophosphate (R00183, EC 3.1.3.5). Catalysed by 5'-nucleotidase: Nt5b, 126739243; 5'-nucleotidase: 126737747.
(4) Adenosine <=> Inosine. Adenosine + H2O <=> Inosine + Ammonia (R01560, EC 3.5.4.4). Catalysed by adenosine deaminase CECR1: 126735492.
(5) Inosine <=> Hypoxanthine. Inosine + Orthophosphate <=> Hypoxanthine + alpha-D-Ribose 1-phosphate (R01863, EC 2.4.2.1). Catalysed by purine-nucleoside phosphorylase: 126747547.
(6) Hypoxanthine <=> Xanthine. Hypoxanthine + NAD+ + H2O <=> Xanthine + NADH + H+ (R01768, EC 1.17.1.4). Catalysed by xanthine dehydrogenase/oxidase: 126739767, 126741988, 126742030, 126742065, 126745822. Alternatively: Hypoxanthine + Oxygen + H2O <=> Xanthine + Hydrogen peroxide (R01769, EC 1.17.3.2). Catalysed by xanthine dehydrogenase/oxidase: 126739767, 126741988, 126742030, 126742065, 126745822.
(7) Xanthine <=> Urate. Xanthine + NAD+ + H2O <=> Urate + NADH + H+ (R02103, EC 1.17.1.4). Catalysed by xanthine dehydrogenase/oxidase: 126739767, 126741988, 126742030, 126742065, 126745822. Alternatively: Xanthine + H2O + Oxygen <=> Urate + Hydrogen peroxide (R02107, EC 1.17.3.2). Catalysed by xanthine dehydrogenase/oxidase: 126739767, 126741988, 126742030, 126742065, 126745822.

Deoxyribonucleotide biosynthesis, ADP/GDP/CDP/UDP => dATP/dGTP/dCTP/dUTP (module M00053, complete in this genome)
(1) ADP <=> dADP. dADP + Thioredoxin disulfide + H2O <=> Thioredoxin + ADP (R02017, EC 1.17.4.1). Catalysed by ribonucleoside-diphosphate reductase subunit M1: RnrL (126738523); ribonucleoside-diphosphate reductase subunit M2: RnrS (126739840).
(2) dADP <=> dATP. ATP + dADP <=> ADP + dATP (R01137, EC 2.7.4.6). Catalysed by nucleoside-diphosphate kinase: 126736258, awd (126739105), 126739886.
(3) New starting compound: GDP <=> dGDP. dGDP + Thioredoxin disulfide + H2O <=> GDP + Thioredoxin (R02019, EC 1.17.4.1). Catalysed by ribonucleoside-diphosphate reductase subunit M1: RnrL; ribonucleoside-diphosphate reductase subunit M2: RnrS.
(4) dGDP <=> dGTP. ATP + dGDP <=> ADP + dGTP (R01857, EC 2.7.4.6). Catalysed by nucleoside-diphosphate kinase: 126736258, awd, 126739886.
(5) New starting compound: CDP <=> dCDP. dCDP + Thioredoxin disulfide + H2O <=> Thioredoxin + CDP (R02024, EC 1.17.4.1). Catalysed by ribonucleoside-diphosphate reductase subunit M1: RnrL; ribonucleoside-diphosphate reductase subunit M2: RnrS.
(6) dCDP <=> dCTP. ATP + dCDP <=> ADP + dCTP (R02326, EC 2.7.4.6). Catalysed by nucleoside-diphosphate kinase: 126736258, awd, 126739886.
(7) New starting compound: UDP <=> dUDP. dUDP + Thioredoxin disulfide + H2O <=> Thioredoxin + UDP (R02018, EC 1.17.4.1). Catalysed by ribonucleoside-diphosphate reductase subunit M1: RnrL; ribonucleoside-diphosphate reductase subunit M2: RnrS.
(8) dUDP <=> dUTP. ATP + dUDP <=> ADP + dUTP (R02331, EC 2.7.4.6). Catalysed by nucleoside-diphosphate kinase: 126736258, awd, 126739886.

beta-Oxidation, peroxisome, VLCFA (module M00861, complete in this genome)
(1) (6Z,9Z,12Z,15Z,18Z,21Z)-Tetracosahexaenoyl-CoA => (2E,6Z,9Z,12Z,15Z,18Z,21Z)-Tetracosaheptaenoyl-CoA. (6Z,9Z,12Z,15Z,18Z,21Z)-Tetracosahexaenoyl-CoA + Oxygen <=> (2E,6Z,9Z,12Z,15Z,18Z,21Z)-Tetracosaheptaenoyl-CoA + Hydrogen peroxide (R07934, EC 1.3.3.6). Catalysed by acyl-CoA oxidase: 126742330, 126742569, 126742570, 126746605, ACOX1.
(2) (2E,6Z,9Z,12Z,15Z,18Z,21Z)-Tetracosaheptaenoyl-CoA => (3R,6Z,9Z,12Z,15Z,18Z,21Z)-3-Hydroxytetracosahexaenoyl-CoA. (3R,6Z,9Z,12Z,15Z,18Z,21Z)-3-Hydroxytetracosahexaenoyl-CoA <=> (2E,6Z,9Z,12Z,15Z,18Z,21Z)-Tetracosaheptaenoyl-CoA + H2O (R07935, EC 4.2.1.119). Catalysed by (3R)-3-hydroxyacyl-CoA dehydrogenase / 3a,7a,12a-trihydroxy-5b-cholest-24-enoyl-CoA hydratase / enoyl-CoA hydratase 2: 126743269.
(3) (3R,6Z,9Z,12Z,15Z,18Z,21Z)-3-Hydroxytetracosahexaenoyl-CoA => (6Z,9Z,12Z,15Z,18Z,21Z)-3-Oxotetracosahexaenoyl-CoA. (3R,6Z,9Z,12Z,15Z,18Z,21Z)-3-Hydroxytetracosahexaenoyl-CoA + NAD+ <=> (6Z,9Z,12Z,15Z,18Z,21Z)-3-Oxotetracosahexaenoyl-CoA + NADH + H+ (R07936, EC 1.1.1.-). Catalysed by (3R)-3-hydroxyacyl-CoA dehydrogenase / 3a,7a,12a-trihydroxy-5b-cholest-24-enoyl-CoA hydratase / enoyl-CoA hydratase 2: 126743269.
(4) (6Z,9Z,12Z,15Z,18Z,21Z)-3-Oxotetracosahexaenoyl-CoA => (4Z,7Z,10Z,13Z,16Z,19Z)-Docosahexaenoyl-CoA. (4Z,7Z,10Z,13Z,16Z,19Z)-Docosahexaenoyl-CoA + Acetyl-CoA <=> CoA + (6Z,9Z,12Z,15Z,18Z,21Z)-3-Oxotetracosahexaenoyl-CoA (R07937, EC 2.3.1.176). Catalysed by sterol carrier protein 2: ScpX (126734681).
(5) New starting compound: (6Z,9Z,12Z,15Z,18Z)-Tetracosapentaenoyl-CoA => (2E,6Z,9Z,12Z,15Z,18Z)-Tetracosahexaenoyl-CoA. (6Z,9Z,12Z,15Z,18Z)-Tetracosapentaenoyl-CoA + Oxygen <=> (2E,6Z,9Z,12Z,15Z,18Z)-Tetracosahexaenoyl-CoA + Hydrogen peroxide (R07950, EC 1.3.3.6). Catalysed by acyl-CoA oxidase: 126742330, 126742569, 126742570, 126746605, ACOX1.
(6) (2E,6Z,9Z,12Z,15Z,18Z)-Tetracosahexaenoyl-CoA => (3R,6Z,9Z,12Z,15Z,18Z)-3-Hydroxytetracosapentaenoyl-CoA. (3R,6Z,9Z,12Z,15Z,18Z)-3-Hydroxytetracosapentaenoyl-CoA <=> (2E,6Z,9Z,12Z,15Z,18Z)-Tetracosahexaenoyl-CoA + H2O (R07951, EC 4.2.1.119). Catalysed by (3R)-3-hydroxyacyl-CoA dehydrogenase / 3a,7a,12a-trihydroxy-5b-cholest-24-enoyl-CoA hydratase / enoyl-CoA hydratase 2: 126743269.
(7) (3R,6Z,9Z,12Z,15Z,18Z)-3-Hydroxytetracosapentaenoyl-CoA => (6Z,9Z,12Z,15Z,18Z)-3-Oxotetracosapentaenoyl-CoA. (3R,6Z,9Z,12Z,15Z,18Z)-3-Hydroxytetracosapentaenoyl-CoA + NAD+ <=> (6Z,9Z,12Z,15Z,18Z)-3-Oxotetracosapentaenoyl-CoA + NADH + H+ (R07952, EC 1.1.1.-). Catalysed by (3R)-3-hydroxyacyl-CoA dehydrogenase / 3a,7a,12a-trihydroxy-5b-cholest-24-enoyl-CoA hydratase / enoyl-CoA hydratase 2: 126743269.
(8) (6Z,9Z,12Z,15Z,18Z)-3-Oxotetracosapentaenoyl-CoA => (4Z,7Z,10Z,13Z,16Z)-Docosapentaenoyl-CoA. (4Z,7Z,10Z,13Z,16Z)-Docosapentaenoyl-CoA + Acetyl-CoA <=> CoA + (6Z,9Z,12Z,15Z,18Z)-3-Oxotetracosapentaenoyl-CoA (R07953, EC 2.3.1.176). Catalysed by sterol carrier protein 2: ScpX.

Heme biosynthesis, animals and fungi, glycine => heme (module M00868, complete in this genome)
(1) Glycine <=> 5-Aminolevulinate. Succinyl-CoA + Glycine <=> 5-Aminolevulinate + CoA + CO2 (R00830, EC 2.3.1.37). Catalysed by 5-aminolevulinate synthase: 126745535, 126748649.
(2) 5-Aminolevulinate <=> Porphobilinogen. 2 5-Aminolevulinate <=> Porphobilinogen + 2 H2O (R00036, EC 4.2.1.24). Catalysed by porphobilinogen synthase: 126739724.
(3) Porphobilinogen <=> Hydroxymethylbilane. 4 Porphobilinogen + H2O <=> Hydroxymethylbilane + 4 Ammonia (R00084, EC 2.5.1.61). Catalysed by hydroxymethylbilane synthase: l(3)02640 (126735573).
(4) Hydroxymethylbilane <=> Uroporphyrinogen III. Hydroxymethylbilane <=> Uroporphyrinogen III + H2O (R03165, EC 4.2.1.75). Catalysed by uroporphyrinogen-III synthase: 126744460.
(5) Uroporphyrinogen III <=> Coproporphyrinogen III. Uroporphyrinogen III <=> Coproporphyrinogen III + 4 CO2 (R03197, EC 4.1.1.37). Catalysed by uroporphyrinogen decarboxylase: 126748834.
(6) Coproporphyrinogen III <=> Protoporphyrinogen IX. Coproporphyrinogen III + Oxygen <=> Protoporphyrinogen IX + 2 CO2 + 2 H2O (R03220, EC 1.3.3.3). Catalysed by coproporphyrinogen III oxidase: Coprox (126750455).
(7) Protoporphyrinogen IX <=> Protoporphyrin. Protoporphyrinogen IX + 3 Oxygen <=> Protoporphyrin + 3 Hydrogen peroxide (R03222, EC 1.3.3.4). Catalysed by protoporphyrinogen/coproporphyrinogen III oxidase: 126741082.
(8) Protoporphyrin <=> Heme. Protoporphyrin + Fe2+ <=> Heme + 2 H+ (R00310, EC 4.98.1.1). Catalysed by protoporphyrin/coproporphyrin ferrochelatase: 126738921.

Ubiquinone biosynthesis, eukaryotes, 4-hydroxybenzoate + polyprenyl-PP => ubiquinone (module M00128, complete in this genome)
(1) 4-Hydroxybenzoate + all-trans-Polyprenyl diphosphate <=> 4-Hydroxy-3-polyprenylbenzoate. all-trans-Polyprenyl diphosphate + 4-Hydroxybenzoate <=> 4-Hydroxy-3-polyprenylbenzoate + Diphosphate (R05000, EC 2.5.1.39). Catalysed by 4-hydroxybenzoate polyprenyltransferase: Coq2 (126734403).
(2) 4-Hydroxy-3-polyprenylbenzoate <=> 3,4-Dihydroxy-5-polyprenylbenzoate. 4-Hydroxy-3-polyprenylbenzoate + 2 Reduced [2Fe-2S] ferredoxin + Oxygen + 2 H+ <=> 3,4-Dihydroxy-5-polyprenylbenzoate + 2 Oxidized [2Fe-2S] ferredoxin + H2O (R08770, EC 1.14.15.45). Catalysed by 4-hydroxy-3-polyprenylbenzoate 5-hydroxylase / 2-methoxy-6-polyprenylphenol 4-hydroxylase: Coq6 (126736228).
(3) 3,4-Dihydroxy-5-polyprenylbenzoate <=> 3-Methoxy-4-hydroxy-5-polyprenylbenzoate. 3,4-Dihydroxy-5-polyprenylbenzoate + S-Adenosyl-L-methionine <=> 3-Methoxy-4-hydroxy-5-polyprenylbenzoate + S-Adenosyl-L-homocysteine (R08771, EC 2.1.1.114). Catalysed by polyprenyldihydroxybenzoate methyltransferase / 3-demethylubiquinol 3-O-methyltransferase: Coq3 (126735531).
(4) 3-Methoxy-4-hydroxy-5-polyprenylbenzoate <=> 2-Polyprenyl-6-methoxyphenol. 3-Methoxy-4-hydroxy-5-polyprenylbenzoate <=> 2-Polyprenyl-6-methoxyphenol + CO2 (R08772, EC 4.1.1.130). Catalysed by 4-hydroxy-3-methoxy-5-polyprenylbenzoate decarboxylase: 126739104.
(5) 2-Polyprenyl-6-methoxyphenol <=> 2-Methoxy-6-all-trans-polyprenyl-1,4-benzoquinol. 2-Polyprenyl-6-methoxyphenol + 2 Reduced [2Fe-2S] ferredoxin + Oxygen + 2 H+ <=> 2-Methoxy-6-all-trans-polyprenyl-1,4-benzoquinol + 2 Oxidized [2Fe-2S] ferredoxin + H2O (R13426, EC 1.14.15.46). Catalysed by 4-hydroxy-3-polyprenylbenzoate 5-hydroxylase / 2-methoxy-6-polyprenylphenol 4-hydroxylase: Coq6.
(6) 2-Methoxy-6-all-trans-polyprenyl-1,4-benzoquinol <=> 5-Methoxy-2-methyl-3-(all-trans-polyprenyl)benzene-1,4-diol. S-Adenosyl-L-methionine + 2-Methoxy-6-all-trans-polyprenyl-1,4-benzoquinol <=> S-Adenosyl-L-homocysteine + 5-Methoxy-2-methyl-3-(all-trans-polyprenyl)benzene-1,4-diol (R09737, EC 2.1.1.201). Catalysed by 2-methoxy-6-polyprenyl-1,4-benzoquinol methylase: 126749403, 126750458.
(7) 5-Methoxy-2-methyl-3-(all-trans-polyprenyl)benzene-1,4-diol => 2-Polyprenyl-3-methyl-6-methoxy-1,4-benzoquinone. Reaction R13456.
(8) 2-Polyprenyl-3-methyl-6-methoxy-1,4-benzoquinone <=> 2-Polyprenyl-3-methyl-5-hydroxy-6-methoxy-1,4-benzoquinone. 2-Polyprenyl-3-methyl-6-methoxy-1,4-benzoquinone + NADH + Oxygen <=> 2-Polyprenyl-3-methyl-5-hydroxy-6-methoxy-1,4-benzoquinone + NAD+ + H2O (R13408, EC 1.14.13.253). Catalysed by 3-demethoxyubiquinone 3-hydroxylase (NADH): Coq7 (126742671).
(9) 2-Polyprenyl-3-methyl-5-hydroxy-6-methoxy-1,4-benzoquinone <=> Ubiquinone. 2-Polyprenyl-3-methyl-5-hydroxy-6-methoxy-1,4-benzoquinone + S-Adenosyl-L-methionine <=> Ubiquinone + S-Adenosyl-L-homocysteine (R08781, EC 2.1.1.64). Catalysed by polyprenyldihydroxybenzoate methyltransferase / 3-demethylubiquinol 3-O-methyltransferase: Coq3.

Malonate semialdehyde pathway, propanoyl-CoA => acetyl-CoA (module M00013, complete in this genome)
(1) Propanoyl-CoA <=> Propenoyl-CoA. Electron-transferring flavoprotein + Propanoyl-CoA <=> Reduced electron-transferring flavoprotein + Propenoyl-CoA (R04432, EC 1.3.8.1). Catalysed by butyryl-CoA dehydrogenase: 126737561, Arc42. Alternatively: Propanoyl-CoA + Oxygen <=> Propenoyl-CoA + Hydrogen peroxide (R12356, EC 1.3.3.6). Catalysed by acyl-CoA oxidase: 126742330, 126742569, 126742570, 126746605, ACOX1.
(2) Propenoyl-CoA <=> 3-Hydroxypropionyl-CoA. 3-Hydroxypropionyl-CoA <=> Propenoyl-CoA + H2O (R03045, EC 4.2.1.17). Catalysed by enoyl-CoA hydratase: Echs1; enoyl-CoA hydratase / long-chain 3-hydroxyacyl-CoA dehydrogenase: Mtpalpha.
(3) 3-Hydroxypropionyl-CoA <=> 3-Hydroxypropanoate. 3-Hydroxypropanoate + CoA <=> 3-Hydroxypropionyl-CoA + H2O (R03158, EC 3.1.2.4). Catalysed by 3-hydroxyisobutyryl-CoA hydrolase: 126742874.
(4) 3-Hydroxypropanoate <=> 3-Oxopropanoate. 3-Hydroxypropanoate + NAD+ <=> 3-Oxopropanoate + NADH + H+ (R01608, EC 1.1.1.59). Catalysed by 3-hydroxyisobutyrate/3-hydroxypropionate dehydrogenase: 126742778.
(5) 3-Oxopropanoate <=> Acetyl-CoA. 3-Oxopropanoate + CoA + NAD+ <=> Acetyl-CoA + CO2 + NADH + H+ (R00705, EC 1.2.1.18, 1.2.1.27). Catalysed by malonate-semialdehyde dehydrogenase (acetylating) / methylmalonate-semialdehyde dehydrogenase: 126741703. Alternatively: 3-Oxopropanoate + CoA + NADP+ <=> Acetyl-CoA + CO2 + NADPH + H+ (R00706, EC 1.2.1.18). Catalysed by malonate-semialdehyde dehydrogenase (acetylating) / methylmalonate-semialdehyde dehydrogenase: 126741703.

C5 isoprenoid biosynthesis, mevalonate pathway (module M00095, complete in this genome)
(1) Acetyl-CoA <=> Acetoacetyl-CoA. Reaction R00238 (Acat1, Acat2, yip2, Mtpbeta), as in step 28 of module M00087.
(2) Acetoacetyl-CoA + Acetyl-CoA <=> (S)-3-Hydroxy-3-methylglutaryl-CoA. (S)-3-Hydroxy-3-methylglutaryl-CoA + CoA <=> Acetyl-CoA + H2O + Acetoacetyl-CoA (R01978, EC 2.3.3.10). Catalysed by hydroxymethylglutaryl-CoA synthase: 126736340.
(3) (S)-3-Hydroxy-3-methylglutaryl-CoA <=> (R)-Mevalonate. (R)-Mevalonate + CoA + 2 NADP+ <=> (S)-3-Hydroxy-3-methylglutaryl-CoA + 2 NADPH + 2 H+ (R02082, EC 1.1.1.34). Catalysed by hydroxymethylglutaryl-CoA reductase (NADPH): Hmgcr (126748370), 126750170.
(4) (R)-Mevalonate <=> (R)-5-Phosphomevalonate. ATP + (R)-Mevalonate <=> ADP + (R)-5-Phosphomevalonate (R02245, EC 2.7.1.36). Catalysed by mevalonate kinase: 126750321.
(5) (R)-5-Phosphomevalonate <=> (R)-5-Diphosphomevalonate. ATP + (R)-5-Phosphomevalonate <=> ADP + (R)-5-Diphosphomevalonate (R03245, EC 2.7.4.2). Catalysed by phosphomevalonate kinase: 126739216.
(6) (R)-5-Diphosphomevalonate <=> Isopentenyl diphosphate. ATP + (R)-5-Diphosphomevalonate <=> ADP + Orthophosphate + Isopentenyl diphosphate + CO2 (R01121, EC 4.1.1.33). Catalysed by diphosphomevalonate decarboxylase: Mvd (126739226).
(7) Isopentenyl diphosphate <=> Dimethylallyl diphosphate (R01123, EC 5.3.3.2). Catalysed by isopentenyl-diphosphate Delta-isomerase: 126735461, 126750626.

Pyrimidine degradation, uracil => beta-alanine, thymine => 3-aminoisobutanoate (module M00046, complete in this genome)
(1) Uracil <=> 5,6-Dihydrouracil. 5,6-Dihydrouracil + NADP+ <=> Uracil + NADPH + H+ (R00978, EC 1.3.1.2). Catalysed by dihydropyrimidine dehydrogenase (NADP+): su(r) (126740078).
(2) 5,6-Dihydrouracil <=> 3-Ureidopropionate. 5,6-Dihydrouracil + H2O <=> 3-Ureidopropionate (R02269, EC 3.5.2.2). Catalysed by dihydropyrimidinase: CRMP (126748208).
(3) 3-Ureidopropionate <=> beta-Alanine. 3-Ureidopropionate + H2O <=> beta-Alanine + CO2 + Ammonia (R00905, EC 3.5.1.6). Catalysed by beta-ureidopropionase: 126750594.
(4) New starting compound: Thymine <=> (R)-5,6-Dihydrothymine. (R)-5,6-Dihydrothymine + NADP+ <=> Thymine + NADPH + H+ (R01415, EC 1.3.1.2). Catalysed by dihydropyrimidine dehydrogenase (NADP+): su(r).
(5) (R)-5,6-Dihydrothymine <=> (R)-3-Ureidoisobutyrate. (R)-5,6-Dihydrothymine + H2O <=> (R)-3-Ureidoisobutyrate (R03055, EC 3.5.2.2). Catalysed by dihydropyrimidinase: CRMP.
(6) (R)-3-Ureidoisobutyrate <=> (R)-3-Amino-2-methylpropanoate. (R)-3-Ureidoisobutyrate + H2O <=> (R)-3-Amino-2-methylpropanoate + CO2 + Ammonia (R04666, EC 3.5.1.6). Catalysed by beta-ureidopropionase: 126750594.

Tetrahydrobiopterin biosynthesis, GTP => BH4 (module M00842, complete in this genome)
(1) GTP <=> Formamidopyrimidine nucleoside triphosphate. GTP + H2O <=> Formamidopyrimidine nucleoside triphosphate (R00428, EC 3.5.4.16). Catalysed by GTP cyclohydrolase IA: 126747460, 126747685, 126747686.
(2) Formamidopyrimidine nucleoside triphosphate <=> 2,5-Diaminopyrimidine nucleoside triphosphate. Formamidopyrimidine nucleoside triphosphate + H2O <=> 2,5-Diaminopyrimidine nucleoside triphosphate + Formate (R05046, EC 3.5.4.16). Catalysed by GTP cyclohydrolase IA: 126747460, 126747685, 126747686.
